Alternate Carbon Metabolism in Achromobacter xylosoxidans
Subsystem of Achromobacter xylosoxidans GCF_001654705.1 (cristalzucsd/Achromobacter_xylosoxidans), a genome-scale metabolic model of Achromobacter xylosoxidans. It holds 168 reactions and 155 genes.
The model file names no subsystems; reactions are grouped by the subsystem or pathway that their identifiers have in BiGG, VMH, KEGG or MetaCyc, so a group may be only a fragment of its pathway.

- Alpha-D-Ribose 1-phosphate <-> Alpha-D-Ribose 5-phosphate in the cytoplasm. Phosphopentomutase (EC 5.4.2.7, 5.4.2.2), encoded by G_WP_054503049__46__1 or G_WP_054500673__46__1.
- Alpha-D-Ribose 5-phosphate + H2O -> D-Ribose + Phosphate in the cytoplasm. Ribose 5-phosphate phosphatase, encoded by G_WP_064522743__46__1.
- D-Ribose + ATP -> Alpha-D-Ribose 5-phosphate + H+ + ADP in the cytoplasm. Ribokinase (EC 2.7.1.15), encoded by G_WP_020925064__46__1.
- D-Ribulose 5-phosphate <-> D-Arabinose 5-phosphate in the cytoplasm. Arabinose-5-phosphate isomerase (EC 5.3.1.13), encoded by G_WP_054500400__46__1.
- NADP+ + H2O + Acetaldehyde -> Acetate + 2 H+ + NADPH in the cytoplasm. Aldehyde dehydrogenase (acetaldehyde, NADP) (EC 1.2.1.4, 1.2.1.-, 1.2.1.5), encoded by G_WP_064527208__46__1 or G_WP_064528379__46__1 or G_WP_064525803__46__1 or G_WP_054502559__46__1 or G_WP_064527423__46__1.
- L-Rhamnose <-> L-Rhamnulose in the cytoplasm. L-rhamnose isomerase (EC 5.3.1.14), no gene assigned.
- ATP + L-Rhamnulose -> H+ + ADP + L-Rhamnulose 1-phosphate in the cytoplasm. Rhamnulokinase (EC 2.7.1.5), no gene assigned.
- L-Rhamnulose 1-phosphate <-> Dihydroxyacetone phosphate + L-Lactaldehyde in the cytoplasm. Rhamnulose-1-phosphate aldolase (EC 4.1.2.19), encoded by G_WP_054502931__46__1.
- D-Tagatose 1,6-biphosphate <-> Dihydroxyacetone phosphate + Glyceraldehyde 3-phosphate in the cytoplasm. Tagatose-bisphosphate aldolase (EC 4.1.2.40), encoded by G_WP_049075489__46__1.
- Glycerol 3-phosphate + NADP+ <-> Dihydroxyacetone phosphate + H+ + NADPH in the cytoplasm. Glycerol-3-phosphate dehydrogenase (NADP) (EC 1.1.1.94), encoded by G_WP_064524038__46__1.
- Dihydroxyacetone phosphate + H2O -> Phosphate + Dihydroxyacetone in the cytoplasm. Alkaline phosphatase (EC 3.1.3.2, 3.1.3.1), encoded by G_WP_064524223__46__1.
- Phosphoenolpyruvate + Dihydroxyacetone -> Dihydroxyacetone phosphate + Pyruvate in the cytoplasm. Dihydroxyacetone phosphotransferase (EC 2.7.1.121), encoded by G_WP_269201790__46__1.
- L-Fuculose 1-phosphate <-> Dihydroxyacetone phosphate + L-Lactaldehyde in the cytoplasm. L-fuculose 1-phosphate aldolase (EC 4.1.2.17), encoded by G_WP_064526977__46__1.
- H+ + L-Lactaldehyde + NADH <-> NAD+ + (S)-Propane-1,2-diol in the cytoplasm. Lacaldehyde reductase (S-propane-1,2-diol forming) (EC 1.1.1.77), encoded by G_WP_064527423__46__1.
- NAD+ + L-Lactaldehyde + H2O -> 2 H+ + L-Lactate + NADH in the cytoplasm. Lactaldehyde dehydrogenase (EC 1.2.1.22), encoded by G_WP_064527271__46__1 or G_WP_064525953__46__1 or G_WP_064525953__46__1 or G_WP_064525953__46__1 or G_WP_054501430__46__1 or G_WP_064523307__46__1 or G_WP_054500571__46__1 or G_WP_054504503__46__1.
- H+ + L-Lactaldehyde + NADPH -> NADP+ + (S)-Propane-1,2-diol in the cytoplasm. Lacaldehyde reductase (S-propane-1,2-diol forming), encoded by G_WP_064528350__46__1 or G_WP_064526685__46__1.
- 2-dehydro-3-deoxy-L-rhamnonate <-> L-Lactaldehyde + Pyruvate in the cytoplasm. 2-keto-3-deoxy-L-rhamnonate aldolase, encoded by G_WP_064524707__46__1.
- Methylisocitrate <-> Succinate + Pyruvate in the cytoplasm. Methylisocitrate lyase (EC 4.1.3.30), encoded by G_WP_054501500__46__1 or G_WP_054501500__46__1.
- 2-dehydro-3-deoxy-D-arabinonate <-> Pyruvate + Glycolaldehyde in the cytoplasm. 2-dehydro-3-deoxy-D-arabinonate Aldolase, encoded by G_WP_054503126__46__1.
- 2-Dehydro-3-deoxy-D-galactonate 6-phosphate <-> Glyceraldehyde 3-phosphate + Pyruvate in the cytoplasm. 2-dehydro-3-deoxy-6-phosphogalactonate aldolase (EC 4.1.2.21, 4.1.2.55), encoded by G_WP_049076405__46__1.
- Glyceraldehyde 3-phosphate + H2O -> D-Glyceraldehyde + Phosphate in the cytoplasm. Glyceraldehyde-3-phosphate phosphatase, encoded by G_WP_064522743__46__1.
- D-Glyceraldehyde + H+ + NADH <-> NAD+ + Glycerol in the cytoplasm. Alcohol dehydrogenase (glycerol) (EC 1.1.1.72, 1.1.1.21), encoded by G_WP_064528350__46__1.
- ATP + Glycerol -> H+ + Glycerol 3-phosphate + ADP in the cytoplasm. Glycerol kinase (EC 2.7.1.30), encoded by G_WP_064526619__46__1.
- Glycerol 3-phosphate + H2O -> Phosphate + Glycerol in the cytoplasm. Glycerol-3-phosphatase (EC 3.1.3.2, 3.1.3.21), encoded by G_WP_064524223__46__1.
- NAD+ + Glycerol -> H+ + Dihydroxyacetone + NADH in the cytoplasm. Glycerol dehydrogenase (EC 1.1.1.6), encoded by G_WP_049073028__46__1.
- Propanoyl-CoA + Succinate -> Propionate (n-C3:0) + Succinyl-CoA in the cytoplasm. Propanoyl-CoA: succinate CoA-transferase (EC 2.8.3.1), encoded by G_WP_064524104__46__1.
- ATP + Propionate (n-C3:0) + CoA -> ADP + Phosphate + Propanoyl-CoA in the cytoplasm. Acetate-CoA ligase (ADP-forming) (EC 6.2.1.13), encoded by G_WP_064524425__46__1 or G_WP_064524422__46__1.
- Phosphate + Propanoyl-CoA -> Propanoyl phosphate + CoA in the cytoplasm. Phosphate acetyltransferase (EC 2.3.1.8, 2.3.1.222), encoded by G_WP_064526037__46__1 or G_WP_054501009__46__1.
- Propanoyl phosphate + ADP <-> ATP + Propionate (n-C3:0) in the cytoplasm. Propionate kinase (EC 2.7.2.15), encoded by G_WP_064528233__46__1.
- Propanoyl-CoA + H2O + Oxaloacetate -> H+ + 2-Methylcitrate + CoA in the cytoplasm. 2-methylcitrate synthase (EC 2.3.3.5), encoded by G_WP_064524451__46__1.
- 2-Methylcitrate -> Cis-2-Methylaconitate + H2O in the cytoplasm. 2-methylcitrate dehydratase (EC 4.2.1.79), encoded by G_WP_064524450__46__1.
- Cis-2-Methylaconitate + H2O <-> Methylisocitrate in the cytoplasm. 2-methylisocitrate dehydratase (EC 4.2.1.99), encoded by G_WP_064524450__46__1 or G_WP_064524765__46__1 or G_WP_064524765__46__1.
- Propanoyl-CoA + NADP+ <-> H+ + NADPH + Propenoyl-CoA in the cytoplasm. Propanoyl-CoA:NADP+ 2-oxidoreductase (EC 1.3.1.-, 1.3.1.84), encoded by G_WP_064528350__46__1.
- D-Mannonate -> 2-Dehydro-3-deoxy-D-gluconate + H2O in the cytoplasm. D-mannonate hydrolyase (EC 4.2.1.8), encoded by G_WP_064528490__46__1.
- 2-Dehydro-3-deoxy-D-gluconate + ATP -> H+ + ADP + 2-Dehydro-3-deoxy-D-gluconate 6-phosphate in the cytoplasm. 2-dehydro-3-deoxygluconokinase (EC 2.7.1.45, 2.7.1.178), encoded by G_WP_054501808__46__1.
- D-Mannose 1-phosphate <-> D-Mannose 6-phosphate in the cytoplasm. Phosphomannomutase (EC 5.4.2.8), encoded by G_WP_054503049__46__1 or G_WP_054500673__46__1.
- D-Mannose 6-phosphate <-> D-Fructose 6-phosphate in the cytoplasm. Mannose-6-phosphate isomerase (EC 5.3.1.8), encoded by G_WP_064528661__46__1 or G_WP_054503053__46__1.
- Allulose 6-phosphate <-> D-Fructose 6-phosphate in the cytoplasm. Allulose 6-phosphate epimerase (EC 5.1.3.-), encoded by G_WP_049070804__46__1.
- H2O + D-Fructose 6-phosphate -> D-Fructose + Phosphate in the cytoplasm. D-fructose 6-phosphate phosphatase, encoded by G_WP_064522743__46__1.
- D-Glucose <-> D-Fructose in the cytoplasm. Xylose isomerase (EC 5.3.1.5), no gene assigned.
- D-Fructose + ATP -> H+ + ADP + D-Fructose 6-phosphate in the cytoplasm. Hexokinase (D-fructose:ATP) (EC 2.7.1.1, 2.7.1.4), no gene assigned.
- NAD+ + D-Sorbitol 6-phosphate <-> H+ + D-Fructose 6-phosphate + NADH in the cytoplasm. Sorbitol-6-phosphate dehydrogenase (EC 1.1.1.140), encoded by G_WP_026383327__46__1.
- H2O + D-Mannose 6-phosphate -> Phosphate + D-Mannose in the cytoplasm. Mannose 6-phosphate phosphatase, encoded by G_WP_064522743__46__1.
- UDPglucose <-> UDPgalactose in the cytoplasm. UDPglucose 4-epimerase (EC 5.1.3.2), encoded by G_WP_054503294__46__1 or G_WP_081273667__46__1 or G_WP_064527593__46__1 or G_WP_196767547__46__1.
- Adenosine + H2O -> D-Ribose + Adenine in the cytoplasm. Adenosine hydrolase (EC 3.2.2.8, 3.2.2.7, 3.2.2.1), encoded by G_WP_064527364__46__1.
- D-Glucose 1-phosphate <-> D-Glucose 6-phosphate in the cytoplasm. Phosphoglucomutase (EC 5.4.2.2, 5.4.2.8, 5.4.2.5), encoded by G_WP_054503049__46__1 or G_WP_054500673__46__1.
- D-Fructose 1-phosphate + ATP -> H+ + ADP + D-Fructose 1,6-bisphosphate in the cytoplasm. Fructose-1-phosphate kinase (EC 2.7.1.56), no gene assigned.
- H2O + Alpha,alpha'-Trehalose 6-phosphate -> Phosphate + Trehalose in the cytoplasm. Trehalose-phosphatase (EC 3.1.3.12), encoded by G_WP_064528233__46__1.
- H+ + 2,5-diketo-D-gluconate + NADPH -> 2-Dehydro-L-gulonate + NADP+ in the cytoplasm. 2,5-diketo-D-gluconate reductase, encoded by G_WP_064527739__46__1 or G_WP_064522914__46__1.
- H+ + 2-Dehydro-L-gulonate + NADH -> L-Idonate + NAD+ in the cytoplasm. 2-dehydro-L-gulonate reductase (NADH), encoded by G_WP_054502294__46__1.
- H+ + 5-Dehydro-D-gluconate + NADH <-> L-Idonate + NAD+ in the cytoplasm. L-idonate 5-dehydrogenase (EC 1.1.1.264, 1.1.1.366), encoded by G_WP_054503340__46__1.
- H+ + 2-Dehydro-L-gulonate + NADPH -> L-Idonate + NADP+ in the cytoplasm. 2-dehydro-L-gulonate reductase (NADPH), encoded by G_WP_054502294__46__1.
- H+ + 2-Dehydro-L-gulonate + NADH -> NAD+ + D-Gluconate in the cytoplasm. 2-Dehydro-L-gulonate reductase to gluconate (NADH), encoded by G_WP_054502294__46__1.
- ATP + D-Gluconate -> H+ + ADP + 6-Phospho-D-gluconate in the cytoplasm. Gluconokinase (EC 2.7.1.12), no gene assigned.
- 6-Phospho-D-gluconate + H2O -> Phosphate + D-Gluconate in the cytoplasm. Phosphogluconate phosphatase, encoded by G_WP_064522626__46__1.
- NAD+ + D-Gluconate <-> H+ + 5-Dehydro-D-gluconate + NADH in the cytoplasm. 5-keto-D-gluconate 5-reductase, encoded by G_WP_064522946__46__1 or G_WP_049071820__46__1.
- H+ + 5-Dehydro-D-gluconate + NADPH -> L-Idonate + NADP+ in the cytoplasm. L-indonate 5-dehydrogenase (NADP) (EC 1.1.1.264), encoded by G_WP_054503340__46__1.
- H+ + 5-Dehydro-D-gluconate + NADPH -> D-Gluconate + NADP+ in the cytoplasm. 5-dehydro-D-gluconate reductase (EC 1.1.1.69), encoded by G_WP_064522946__46__1.
- H+ + 2-Dehydro-L-gulonate + NADPH -> D-Gluconate + NADP+ in the cytoplasm. 2-Dehydro-L-gulonate reductase to gluconate (NADPH), encoded by G_WP_054502294__46__1.
- L-Arabinose <-> L-Ribulose in the cytoplasm. L-arabinose isomerase (EC 5.3.1.4, 5.3.1.5), no gene assigned.
- ATP + L-Ribulose -> H+ + ADP + L-Ribulose 5-phosphate in the cytoplasm. L-ribulokinase (L-ribulose) (EC 2.7.1.16), no gene assigned.
- L-Ribulose 5-phosphate <-> D-Xylulose 5-phosphate in the cytoplasm. L-ribulose-phosphate 4-epimerase (EC 5.1.3.4), encoded by G_WP_049074652__46__1.
- L-ascorbate-6-phosphate + H2O -> 3-keto-L-gulonate-6-phosphate + H+ in the cytoplasm. L-ascorbate 6-phosphate lactonase (EC 3.1.1.-), no gene assigned.
- 3-keto-L-gulonate-6-phosphate + H+ -> L-Xylulose 5-phosphate + CO2 in the cytoplasm. 3-keto-L-gulonate 6-phosphate decarboxylase (EC 4.1.1.85), no gene assigned.
- L-Xylulose 5-phosphate -> L-Ribulose 5-phosphate in the cytoplasm. L-xylulose 5-phosphate 3-epimerase (EC 5.-.-.-, 5.1.3.22), no gene assigned.
- H2O + 2-Hydroxy-6-oxonona-2,4-diene-1,9-dioate -> H+ + Succinate + 2-Oxopent-4-enoate in the cytoplasm. 2-hydroxy-6-ketonona-2,4-dienedioic acid hydrolase (EC 3.7.1.14), encoded by G_WP_049076601__46__1.
- H2O + 2-Oxopent-4-enoate -> 4-Hydroxy-2-oxopentanoate in the cytoplasm. 2-oxopent-4-enoate hydratase (EC 4.2.1.80), encoded by G_WP_064522696__46__1 or G_WP_049073070__46__1.
- 2(alpha-D-Mannosyl-6-phosphate)-D-glycerate + H2O -> (R)-Glycerate + D-Mannose 6-phosphate in the cytoplasm. 2-O-alpha-mannosyl-6-phosphate-D-glycerate hydrolase (EC 3.2.1.170), encoded by G_WP_231132853__46__1.
- H+ + 2-Hydroxy-3-oxopropanoate + NADH <-> NAD+ + (R)-Glycerate in the cytoplasm. Tartronate semialdehyde reductase (EC 1.1.1.60), encoded by G_WP_054503533__46__1.
- N-Acetyl-D-mannosamine 6-phosphate <-> N-Acetyl-D-glucosamine 6-phosphate in the cytoplasm. N-acetylmannosamine 6-phosphate epimerase (EC 5.1.3.9), encoded by G_WP_054503596__46__1.
- N-Acetyl-D-glucosamine 6-phosphate + H2O -> Acetate + D-Glucosamine 6-phosphate in the cytoplasm. N-acetylglucosamine-6-phosphate deacetylase (EC 3.5.1.25), no gene assigned.
- H2O + D-Glucosamine 6-phosphate -> Ammonium + D-Fructose 6-phosphate in the cytoplasm. Glucosamine-6-phosphate deaminase (EC 3.5.99.6), no gene assigned.
- N-Acetylneuraminate -> N-Acetyl-D-mannosamine + Pyruvate in the cytoplasm. N-Acetylneuraminate lyase (EC 4.1.3.3), encoded by G_WP_054503126__46__1.
- NAD+ + D-Malate -> Pyruvate + NADH + CO2 in the cytoplasm. Malate decarboxylating oxidoreductase (decarboxylating) (EC 1.1.1.83), encoded by G_WP_054503958__46__1.
- Alpha-D-Ribose 1-phosphate + ATP -> H+ + D-Ribose 1,5-bisphosphate + ADP in the cytoplasm. Ribose 1-phosphokinase, no gene assigned.
- D-Ribose 1,5-bisphosphate + ATP -> ADP + 5-Phospho-alpha-D-ribose 1-diphosphate in the cytoplasm. Ribose-1,5-bisphosphokinase (EC 2.7.4.23), encoded by G_WP_064528266__46__1.
- ATP + 3-Dehydro-L-gulonate -> 3-keto-L-gulonate-6-phosphate + H+ + ADP in the cytoplasm. 3-keto-L-gulonate kinase (EC 2.7.1.53), encoded by G_WP_064526619__46__1.
- D-Allose + ATP -> H+ + ADP + D-Allose 6-phosphate in the cytoplasm. Allose kinase (EC 2.7.1.55), encoded by G_WP_064526504__46__1.
- D-Allose 6-phosphate <-> Allulose 6-phosphate in the cytoplasm. Allose 6-phosphate isomerase (EC 5.3.1.6), encoded by G_WP_054501267__46__1.
- H2O + Glycerol 2-phosphate -> Glycerol + Phosphate in the periplasm. Glycerol 2-phosphate phosphatase (periplasmic) (EC 3.1.3.19), encoded by G_WP_064526892__46__1.
- NADP+ + H2O + Propanal -> 2 H+ + Propionate (n-C3:0) + NADPH in the cytoplasm. Aldehyde dehydrogenase (propanal, NADP), encoded by G_WP_064527208__46__1 or G_WP_064525803__46__1 or G_WP_064525953__46__1 or G_WP_064525953__46__1 or G_WP_064525953__46__1 or G_WP_054501430__46__1 or G_WP_064523307__46__1 or G_WP_054504103__46__1 or G_WP_054500571__46__1 or G_WP_054504503__46__1.
- 2-Oxobutanoate + CoA -> Propanoyl-CoA + Formate in the cytoplasm. 2-Oxobutanoate formate lyase (EC 2.3.1.54), no gene assigned.
- Oxalate + Formyl-CoA(4-) <-> Oxalyl-CoA + Formate in the cytoplasm. Formyl-CoA Transferase (EC 2.8.3.16), encoded by G_WP_059269117__46__1.
- H+ + Oxalyl-CoA -> Formyl-CoA(4-) + CO2 in the cytoplasm. Oxalyl-CoA decarboxylase (EC 4.1.1.8), encoded by G_WP_064527141__46__1.
- 6-Phospho-beta-D-glucosyl-(1,4)-D-glucose + H2O -> D-Glucose + D-Glucose 6-phosphate in the cytoplasm. 6-phospho-beta-glucosidase, no gene assigned.
- Acetyl-CoA + D-Glucose <-> 6-Acetyl-D-glucose + CoA in the cytoplasm. D-glucose O-acetyltransferase (EC 2.3.1.79), encoded by G_WP_064528087__46__1.
- NAD+ + L-Galactonate -> H+ + D-Tagaturonate + NADH in the cytoplasm. L-galactonate oxidoreductase (EC 1.1.1.), encoded by G_WP_064528350__46__1 or G_WP_054503340__46__1 or G_WP_064526685__46__1.
- ATP + L-Xylulose -> H+ + L-Xylulose 5-phosphate + ADP in the cytoplasm. L-xylulokinase (EC 2.7.1.53), encoded by G_WP_064526619__46__1.
- Cyclic diguanosine monophosphate + H2O -> H+ + 5-Phosphoguanylyl(3->5)guanosine in the cytoplasm. 3,5-cyclic-nucleotide phosphodiesterase, encoded by G_WP_064528620__46__1 or G_WP_064528481__46__1 or G_WP_054500872__46__1 or G_WP_064526584__46__1.
- 1-O-methyl-Beta-D-glucuronate + H2O -> D-Glucuronate + Methanol in the cytoplasm. 1-O-Methyl-Beta-D-glucuronidase, no gene assigned.
- D-Glucuronate <-> D-Fructuronate in the cytoplasm. Glucuronate isomerase (D-glucuronate) (EC 5.3.1.12), no gene assigned.
- NAD+ + D-Mannonate <-> H+ + D-Fructuronate + NADH in the cytoplasm. Mannonate oxidoreductase (EC 1.1.1.57), encoded by G_WP_064528492__46__1 or G_WP_064525812__46__1.
- O2 + Myo-Inositol <-> H+ + D-Glucuronate + H2O in the cytoplasm. Myo-Inositol:oxygen oxidoreductase (EC 1.13.99.1), no gene assigned.
- NAD+ + Cholate c -> H+ + 3?,12?-dihydroxy-7-oxo-5?-cholan-24-oate + NADH in the cytoplasm. 7-?-hydroxysteroid dehydrogenase, encoded by G_WP_064527366__46__1.
- Diacetylchitobiose-6-phosphate + H2O -> Acetate + N-monoacetylchitobiose 6'-phosphate in the cytoplasm. Chito-oligosaccharide mono-deacetylase, encoded by G_WP_054416814__46__1 or G_WP_064528022__46__1.
- H+ + Curcumin + NADPH -> NADP+ + Dihydrocurcumin in the cytoplasm. NADPH-dependent curcumin reductase, encoded by G_WP_064528071__46__1.
- H+ + NADPH + Dihydrocurcumin -> NADP+ + Tetrahydrocurcumin in the cytoplasm. NADPH-dependent dihydrocurcumin reductase, encoded by G_WP_064528071__46__1.
- FAD + Isovaleryl-CoA -> FADH2 + 3-Methylbut-2-enoyl-CoA in the cytoplasm. 3-Methylbutanoyl-CoA:(acceptor) 2,3-oxidoreductase (EC 1.3.8.4, 1.3.8.7, 1.3.99.10), encoded by I6I48_RS04800.
- H2O + 2-hydroxy-6-ketononatrienedioate -> H+ + Fumarate + 2-Oxopent-4-enoate in the cytoplasm. 2-hydroxy-6-ketononotrienedioate hydrolase (EC 3.7.1.14), no gene assigned.
- 2 Reduced glutathione + 2-hydroxyethyldisulfide -> 2 Mercaptoethanol + Oxidized glutathione in the cytoplasm. 2-hydroxyethyldisulfide reductase, encoded by G_WP_054504306__46__1.
- 2-hydroxycyclohepta-1,4,6-triene-1-carboxyl-CoA + H2O -> 2-hydroxycyclohepta-1,4,6-triene-1-carboxylate + CoA in the cytoplasm. 2-hydroxycyclohepta-1,4,6-triene-1-carboxyl-CoA thioesterase, encoded by G_WP_054501509__46__1.
- D-Galactonate -> H2O + 2-Dehydro-3-deoxy-D-galactonate in the cytoplasm. Galactonate dehydratase (EC 4.2.1.140, 4.2.1.6), encoded by G_WP_064527573__46__1.
- ATP + 2-Dehydro-3-deoxy-D-galactonate -> H+ + ADP + 2-Dehydro-3-deoxy-D-galactonate 6-phosphate in the cytoplasm. 2-dehydro-3-deoxygalactonokinase (EC 2.7.1.58, 2.7.1.178), encoded by G_WP_064527575__46__1.
- Sulpholactaldehyde + H+ + NADH -> NAD+ + 2,3-Dihydroxypropane-1-sulfonate in the cytoplasm. 3-sulfolactaldehyde reductase, encoded by G_WP_054502794__46__1.
- 3,4-dihydroxyphenylacetyl-CoA + H2O -> H+ + 3-4-Dihydroxyphenylacetate + CoA in the cytoplasm. Hydroxyphenylacetyl-CoA thioesterase, encoded by G_WP_049072392__46__1.
- D-tartrate -> H2O + Oxaloacetate in the cytoplasm. D(-)-tartrate dehydratase (EC 4.2.1.81), encoded by G_WP_020925082__46__1.
- H+ + (S)-Methylmalonyl-CoA -> Propanoyl-CoA + CO2 in the cytoplasm. Methylmalonyl-CoA decarboxylase (EC 4.1.1.9, 4.1.1.41), encoded by G_WP_054503242__46__1.
- NAD+ + Galactitol 1-phosphate <-> H+ + D-Tagatose 6-phosphate + NADH in the cytoplasm. Galactitol-1-phosphate dehydrogenase (EC 1.1.1.251), encoded by G_WP_054503340__46__1.
- H2O + UDPglucose -> 2 H+ + D-Glucose 1-phosphate + UMP in the periplasm. UDPglucose pyrophosphohydrolase (EC 3.6.1.8, 3.6.1.45, 3.6.1.9), encoded by G_WP_054502820__46__1.
- D-Fructose 1-phosphate + H2O -> D-Fructose + Phosphate in the cytoplasm. D-fructose 1-phosphate phosphatase, encoded by G_WP_064522743__46__1.
- D-Ribulose 5-phosphate + H2O -> D-Ribulose + Phosphate in the cytoplasm. Ribulose-5-Phosphate Phosphatase, encoded by G_WP_064522743__46__1.
- D-Erythrose 4-phosphate + H2O -> Phosphate + D-erythrose in the cytoplasm. Erythrose-4-phosphate phosphatase, encoded by G_WP_064522743__46__1.
- 2 Deoxy D glucose 6 phosphate + H2O -> Phosphate + 2 Deoxy D glucose in the cytoplasm. 2 deoxyglucose 6 phosphatase (EC 3.1.3.68), encoded by G_WP_064522743__46__1.
- H2O + 3-Phosphohydroxypyruvate -> Phosphate + Hydroxypyruvate in the cytoplasm. 3-phosphohydroxypyruvate phosphatase, encoded by G_WP_054501435__46__1.
- H+ + Hydroxypyruvate + NADPH -> NADP+ + (R)-Glycerate in the cytoplasm. Hydroxypyruvate reductase (NADPH) (EC 1.1.1.79, 1.1.1.81), encoded by G_WP_064527374__46__1 or G_WP_054503622__46__1 or G_WP_064524926__46__1 or G_WP_054503557__46__1 or G_WP_054503530__46__1 or G_WP_064528061__46__1 or G_WP_064527601__46__1 or G_WP_054502294__46__1 or G_WP_026384457__46__1 or G_WP_064527801__46__1.
- H+ + Hydroxypyruvate + NADH -> NAD+ + (R)-Glycerate in the cytoplasm. Hydroxypyruvate reductase (NADH) (EC 1.1.1.26, 1.1.1.29, 1.1.1.81), encoded by G_WP_064527374__46__1 or G_WP_054503622__46__1 or G_WP_064524926__46__1 or G_WP_054503557__46__1 or G_WP_054503530__46__1 or G_WP_064528061__46__1 or G_WP_064527601__46__1 or G_WP_054502294__46__1 or G_WP_026384457__46__1 or G_WP_064527801__46__1.
- Hydroxypyruvate <-> 2-Hydroxy-3-oxopropanoate in the cytoplasm. Hydroxypyruvate isomerase (EC 5.3.1.22), encoded by G_WP_064527342__46__1 or G_WP_064527342__46__1.
- D-Xylonate <-> H2O + 2-dehydro-3-deoxy-D-arabinonate in the cytoplasm. D-xylonate dehydratase, encoded by G_WP_054503537__46__1.
- H+ + 3-Hydroxypropanal + NADPH <-> 1,3-Propanediol + NADP+ in the cytoplasm. 1,3-propanediol dehydrogenase, encoded by G_WP_054503207__46__1 or G_WP_054503207__46__1.
- H2O + Maltotriose -> Maltose + D-Glucose in the cytoplasm. Maltodextrin glucosidase (maltotriose) (EC 3.2.1.20), encoded by G_WP_054501894__46__1.
- Maltose + Maltohexaose -> D-Glucose + Maltoheptaose in the cytoplasm. Amylomaltase (maltohexaose) (EC 2.4.1.25), encoded by G_WP_064524368__46__1.
- H2O + Maltoheptaose -> D-Glucose + Maltohexaose in the cytoplasm. Maltodextrin glucosidase (maltoheptaose) (EC 3.2.1.20), encoded by G_WP_054501894__46__1.
- Maltohexaose + H2O -> D-Glucose + Maltopentaose in the cytoplasm. Maltodextrin glucosidase (maltohexaose) (EC 3.2.1.20), encoded by G_WP_054501894__46__1.
- Maltopentaose + H2O -> D-Glucose + Maltotetraose in the cytoplasm. Maltodextrin glucosidase (maltopentaose) (EC 3.2.1.20, 3.2.1.74), encoded by G_WP_054501894__46__1.
- Maltose + Maltotetraose -> D-Glucose + Maltopentaose in the cytoplasm. Amylomaltase (maltotetraose) (EC 2.4.1.25), encoded by G_WP_064524368__46__1.
- Maltose + Maltopentaose -> D-Glucose + Maltohexaose in the cytoplasm. Amylomaltase (maltopentaose) (EC 2.4.1.25), encoded by G_WP_064524368__46__1.
- Maltose + Maltotriose -> D-Glucose + Maltotetraose in the cytoplasm. Amylomaltase (maltotriose) (EC 2.4.1.25), encoded by G_WP_064524368__46__1.
- Acetyl-CoA + Maltose <-> Acetyl-maltose + CoA in the cytoplasm. Maltose O-acetyltransferase (EC 2.3.1.79), encoded by G_WP_064528087__46__1.
- D-Altronate -> 2-Dehydro-3-deoxy-D-gluconate + H2O in the cytoplasm. Altronate hydrolase (EC 4.2.1.7), encoded by G_WP_064525105__46__1.
- D-Galactarate -> 5-Dehydro-4-deoxy-D-glucarate + H2O in the cytoplasm. Galactarate dehydratase (EC 4.2.1.42), encoded by G_WP_064525105__46__1.
- 5-Dehydro-4-deoxy-D-glucarate -> 2-Hydroxy-3-oxopropanoate + Pyruvate in the cytoplasm. 5-dehydro-4-deoxyglucarate aldolase (EC 4.1.2.20), encoded by G_WP_054415874__46__1.
- 2-Oxoglutarate + O2 + Taurine -> H+ + Sulfite + Aminoacetaldehyde + Succinate + CO2 in the cytoplasm. Taurine dioxygenase (EC 1.14.11.17), encoded by G_WP_064527386__46__1.
- 2-Phosphoglycolate + H2O -> Glycolate + Phosphate in the cytoplasm. Phosphoglycolate phosphatase (EC 3.1.3.18), encoded by G_WP_026385137__46__1.
- Glycolate + Ubiquinone-8 -> Glyoxylate + Ubiquinol-8 in the cytoplasm. Glycolate oxidase, encoded by G_WP_064524175__46__1 and G_WP_054501343__46__1 and G_WP_064524177__46__1.
- Glycolate + 2-Demethylmenaquinone 8 -> Glyoxylate + 2-Demethylmenaquinol 8 in the cytoplasm. Glycolate oxidase, encoded by G_WP_064524175__46__1 and G_WP_054501343__46__1 and G_WP_064524177__46__1.
- H+ + 2,5-diketo-D-gluconate + NADPH -> NADP+ + 5-Dehydro-D-gluconate in the cytoplasm. 2,5-diketo-D-gluconate reductase (NADPH) (EC 1.1.1.215), encoded by G_WP_054502294__46__1.
- H+ + 2,5-diketo-D-gluconate + NADH -> NAD+ + 5-Dehydro-D-gluconate in the cytoplasm. 2,5-diketo-D-gluconate reductase (NADH), encoded by G_WP_054502294__46__1.
- Glycerol 2-phosphate + H2O -> Phosphate + Glycerol in the cytoplasm. Glycerol-2-phosphate phosphatase (EC 3.1.3.19), encoded by G_WP_049072914__46__1.
- H+ + NADPH + D-Lactaldehyde -> (R)-Propane-1,2-diol + NADP+ in the cytoplasm. Propane-1,2-diol:NADP+ 1-oxidoreductase (EC 1.1.1), encoded by G_WP_064527208__46__1.
- D-Xylulose + ATP -> H+ + D-Xylulose 5-phosphate + ADP in the cytoplasm. Xylulokinase (EC 2.7.1.17), encoded by G_WP_231132935__46__1.
- H+ + O2 + 3-hydroxycinnamic acid + NADH -> 2,3-dihydroxicinnamic acid + NAD+ + H2O in the cytoplasm. 3-hydroxycinnamate hydroxylase (EC 1.14.13.127), encoded by G_WP_064526489__46__1.
- H+ + O2 + 3-(3-hydroxy-phenyl)propionate + NADH -> 3-(2,3-Dihydroxyphenyl)propanoate + NAD+ + H2O in the cytoplasm. 3-(3-hydroxy-phenyl)propionate hydroxylase (EC 1.14.13.127), encoded by G_WP_064526489__46__1.
- H+ + O2 + Phenylpropanoate + NADH -> NAD+ + Cis-3-(3-carboxyethyl)-3,5-cyclohexadiene-1,2-diol in the cytoplasm. Phenylpropanoate Dioxygenase (EC 1.14.12.19), encoded by G_WP_020925024__46__1 and G_WP_054419367__46__1 and G_WP_064522699__46__1.
- NAD+ + Cis-3-(3-carboxyethyl)-3,5-cyclohexadiene-1,2-diol -> H+ + 3-(2,3-Dihydroxyphenyl)propanoate + NADH in the cytoplasm. 2,3-dihydroxyphenylpropionate dehydrogenase (EC 1.3.1.87), encoded by G_WP_064527366__46__1.
- H+ + O2 + Trans-Cinnamate + NADH -> NAD+ + Cis-3-(3-carboxyethenyl)-3,5-cyclohexadiene-1,2-diol in the cytoplasm. Cinnamate dioxygenase (EC 1.14.12.19), encoded by G_WP_020925024__46__1 and G_WP_054419367__46__1 and G_WP_064522699__46__1.
- NAD+ + Cis-3-(3-carboxyethenyl)-3,5-cyclohexadiene-1,2-diol -> H+ + 2,3-dihydroxicinnamic acid + NADH in the cytoplasm. 2,3-dihydroxycinnamate dehydrogenase (EC 1.3.1.87), encoded by G_WP_064527366__46__1.
- L-rhamnonate <-> 2-dehydro-3-deoxy-L-rhamnonate + H2O in the cytoplasm. L-rhamnonate dehydratase, encoded by G_WP_064527265__46__1.
- Phenylhydantoin + H2O -> Phenylureidoacetic acid in the cytoplasm. Phenylhydantoinase, encoded by G_WP_054500597__46__1.
- Methylphosphonic acid + ATP -> ?-D-ribose-1-methylphosphonate-5-triphosphate + Adenine in the cytoplasm. ?-D-ribose 1-methylphosphonate 5-triphosphate synthase, encoded by G_WP_064528278__46__1.
- ?-D-ribose-1-methylphosphonate-5-triphosphate + H2O -> H+ + ?-D-ribose-1-methylphosphonate 5-phosphate + Diphosphate in the cytoplasm. RPnTP hydrolase, encoded by G_WP_064528284__46__1.
- ?-D-ribose-1-methylphosphonate 5-phosphate -> 5-phospho-?-D-ribose 1,2-cyclic phosphate + Methane in the cytoplasm. Carbon-phosphorous lyase, encoded by G_WP_054501040__46__1.
- NAD+ + 3-Hydroxypropanal + H2O -> 2 H+ + NADH + 3-Hydroxypropanoate in the cytoplasm. 3-Hydroxypropanal Dehydrogenase, encoded by G_WP_064523307__46__1.
- NAD+ + Phenylacetaldehyde + H2O <-> 2 H+ + Phenylacetic acid + NADH in the cytoplasm. Aldehyde dehydrogenase (phenylacetaldehyde, NAD) (EC 1.2.1.5, 1.2.1.39), encoded by G_WP_064526295__46__1.
- Phenylacetic acid + ATP + CoA -> Phenylacetyl-CoA + Diphosphate + AMP in the cytoplasm. Phenylacetate-CoA ligase (EC 6.2.1.30), encoded by G_WP_049072393__46__1.
- H+ + Phenylacetyl-CoA + O2 + NADPH -> NADP+ + H2O + Ring 1,2-epoxyphenylacetyl-CoA in the cytoplasm. Ring 1,2-phenylacetyl-CoA epoxidase (NADPH), encoded by G_WP_049072388__46__1.
- Ring 1,2-epoxyphenylacetyl-CoA <-> 2-oxepin-2(3H)-ylideneacetyl-CoA in the cytoplasm. Ring 1,2-epoxyphenylacetyl-CoA isomerase (oxepin-CoA forming), encoded by G_WP_054484665__46__1.
- NADP+ + 2 H2O + 2-oxepin-2(3H)-ylideneacetyl-CoA -> 2 H+ + 3-oxo-5,6-dehydrosuberyl-CoA + NADPH in the cytoplasm. Oxepin-CoA hydrolase/ 3-oxo-5,6-dehydrosuberyl-CoA semialdehyde dehydrogenase (NADP+), encoded by G_WP_054503045__46__1.
- 3-oxo-5,6-dehydrosuberyl-CoA + CoA -> Acetyl-CoA + 2,3-dehydroadipyl-CoA in the cytoplasm. 3-oxo-5,6-dehydrosuberyl-CoA thiolase (EC 2.3.1.223), encoded by G_WP_054484665__46__1 and G_WP_054502079__46__1.
- H2O + 2,3-dehydroadipyl-CoA <-> (3S)-3-Hydroxyadipyl-CoA in the cytoplasm. 2,3-dehydroadipyl-CoA hydratase (EC 4.2.1.17), encoded by G_WP_006392559__46__1 or G_WP_064523381__46__1 or G_WP_006388558__46__1 or G_WP_054416447__46__1 or G_WP_064523750__46__1 or G_WP_054504164__46__1 or G_WP_054502539__46__1 or G_WP_064522832__46__1 or G_WP_020928199__46__1 or G_WP_054502153__46__1 or G_WP_064524254__46__1 or G_WP_064524237__46__1 or G_WP_054501074__46__1.
- NAD+ + (3S)-3-Hydroxyadipyl-CoA <-> H+ + 3-Oxoadipyl-CoA + NADH in the cytoplasm. 3-hydroxyadipyl-CoA dehydrogenase (NAD+) (EC 1.1.1.35, 1.1.1.157), encoded by G_WP_064524315__46__1 or G_WP_064527350__46__1 or G_WP_064524973__46__1 or G_WP_064528474__46__1 or G_WP_064524252__46__1 or G_WP_054503274__46__1.
- Acetyl-CoA + Acetoacetate -> Acetate + Acetoacetyl-CoA in the cytoplasm. Acetyl-CoA:acetoacetyl-CoA transferase (EC 2.8.3.9, 2.8.3.8), encoded by G_WP_054501524__46__1 and G_WP_054501523__46__1.
- Acetyl-CoA + Butyrate (n-C4:0) -> Acetate + Butanoyl-CoA in the cytoplasm. Acetyl-CoA:butyrate-CoA transferase (EC 2.8.3.8), encoded by G_WP_054501524__46__1 and G_WP_054501523__46__1.
- Acetyl-CoA + Hexanoate (n-C6:0) -> Acetate + Hexanoyl-CoA (n-C6:0CoA) in the cytoplasm. Acetyl-CoA:hexanoate-CoA transferase (EC 2.8.3.8), encoded by G_WP_054501524__46__1 and G_WP_054501523__46__1.
- Phenylacetyl-CoA + H2O -> H+ + Phenylacetic acid + CoA in the cytoplasm. Phenylacetyl-CoA thioesterase, encoded by G_WP_049072392__46__1.
- Gamma-glutamyl-gamma aminobutyric acid + H2O -> L-Glutamate + 4-Aminobutanoate in the cytoplasm. Gamma-glutamyl-gamma-aminobutyric acid hydrolase (EC 3.5.1.94), no gene assigned.
- ATP + L-Glutamate + Putrescine -> H+ + ADP + Phosphate + Gamma-glutamyl-putrescine in the cytoplasm. Gamma glutamyl putrescine synthase (EC 6.3.1.11), encoded by G_WP_064527422__46__1.
- O2 + Gamma-glutamyl-putrescine + H2O -> Ammonium + Hydrogen peroxide + Gamma-glutamyl-gamma-butyraldehyde in the cytoplasm. Gamma glutamyl putrescine oxidase, encoded by G_WP_064527273__46__1.
- NADP+ + H2O + Gamma-glutamyl-gamma-butyraldehyde <-> Gamma-glutamyl-gamma aminobutyric acid + 2 H+ + NADPH in the cytoplasm. Gamma-glutamyl-gamma aminobutyric acid dehydrogenase (EC 1.2.1.-), encoded by G_WP_064527271__46__1 or G_WP_064525953__46__1 or G_WP_064525953__46__1 or G_WP_064525953__46__1 or G_WP_054501430__46__1 or G_WP_064523307__46__1 or G_WP_054500571__46__1 or G_WP_054504503__46__1.